One subsystem of ModelinRefCondition_thmpp (SystemsBioinformatics/cbmpy), a genome-scale metabolic model of an organism or community that the file does not name: 12 reactions.
The model file names no subsystems; reactions are grouped by the subsystem or pathway that their identifiers have in BiGG, VMH, KEGG or MetaCyc, so a group may be only a fragment of its pathway.

1. beta-D-Glucose-6-phosphate_NADP+ 1-oxoreductase, EC 1.1.1.363, 1.1.1.49
   D-Glucose 6-phosphate + NADP+ → H+ + NADPH + 6-phospho-D-glucono-1,5-lactone  (cytosol)

2. 6-phosphogluconolactonase, EC 3.1.1.31
   H2O + 6-phospho-D-glucono-1,5-lactone → H+ + 6-Phospho-D-gluconate  (cytosol)

3. phosphogluconate dehydrogenase, EC 1.1.1.351, 1.1.1.44
   NADP+ + 6-Phospho-D-gluconate → CO2 + NADPH + D-Ribulose 5-phosphate  (cytosol)

4. ribose-5-phosphate isomerase, EC 5.3.1.6
   alpha-D-Ribose 5-phosphate ⇌ D-Ribulose 5-phosphate  (cytosol)

5. ribulose 5-phosphate 3-epimerase, EC 5.1.3.1
   D-Ribulose 5-phosphate ⇌ D-Xylulose 5-phosphate  (cytosol)

6. transketolase, EC 2.2.1.1
   alpha-D-Ribose 5-phosphate + D-Xylulose 5-phosphate ⇌ Glyceraldehyde 3-phosphate + Sedoheptulose 7-phosphate  (cytosol)

7. transaldolase, EC 2.2.1.2
   Glyceraldehyde 3-phosphate + Sedoheptulose 7-phosphate ⇌ D-Erythrose 4-phosphate + D-Fructose 6-phosphate  (cytosol)

8. Sedoheptulose 1,7-bisphosphate D-glyceraldehyde-3-phosphate-lyase, EC 4.1.2, 4.1.2.13
   Sedoheptulose 1,7-bisphosphate ⇌ D-Erythrose 4-phosphate + Dihydroxyacetone phosphate  (cytosol)

9. transketolase(2), EC 2.2.1.1
   D-Erythrose 4-phosphate + D-Xylulose 5-phosphate ⇌ Glyceraldehyde 3-phosphate + D-Fructose 6-phosphate  (cytosol)

10. phosphofructokinase (s7p), EC 2.7.1, 2.7.1.11
   ATP + Sedoheptulose 7-phosphate → ADP + H+ + Sedoheptulose 1,7-bisphosphate  (cytosol)

11. sedoheptulose-bisphosphatase, EC 3.1.3.11, 3.1.3.37
   H2O + Sedoheptulose 1,7-bisphosphate → Phosphate + Sedoheptulose 7-phosphate  (cytosol)

12. glucose 6-phosphate dehydrogenase
   D-Glucose 6-phosphate + NADP+ → H+ + NADPH + 6-phospho-D-glucono-1,5-lactone  (cytosol)

Subsystem: Pentose phosphate pathway